RNA degradation - Rhodococcus erythropolis PR4
KEGG pathway rer03018
Organism: Rhodococcus erythropolis PR4 (Prokaryotes > Bacteria > Actinomycetota > Rhodococcus)
Derived from the reference map by orthology, which does not show that the pathway is active here.
Class: Genetic Information Processing > Folding, sorting and degradation

The correct processing, quality control and turnover of cellular RNA molecules are critical to many aspects in the expression of genetic information. In eukaryotes, two major pathways of mRNA decay exist and both pathways are initiated by poly(A) shortening of the mRNA. In the 5' to 3' pathway, this is followed by decapping which then permits the 5' to 3' exonucleolytic degradation of transcripts. In the 3' to 5' pathway, the exosome, a large multisubunit complex, plays a key role. The exosome exists in archaeal cells, too. In bacteria, endoribonuclease E, a key enzyme involved in RNA decay and processing, organizes a protein complex called degradosome. RNase E or R interacts with the phosphate-dependent exoribonuclease polynucleotide phosphorylase, DEAD-box helicases, and additional factors in the RNA-degrading complex.

[Genes]
- RER_37950: putative ribonuclease [K08300; EC 3.1.26.12]
- eno (RER_42830): enolase [K01689; EC 4.2.1.11]
- gpsI (RER_26440): guanosine pentaphosphate synthetase/polynucleotide phosphorylase [K00962; EC 2.7.7.8]
- deaD (RER_40940): probable ATP-dependent RNA helicase DeaD [K05592; EC 5.6.2.7]
- RER_37840: putative ATP-dependent DNA helicase [K03654; EC 5.6.2.4]
- rho (RER_39190): transcription termination factor Rho [K03628]
- RER_27330: conserved hypothetical protein [K12574; EC 3.1.-.-]
- dnaK (RER_13510): chaperone protein DnaK [K04043]
- groEL (RER_15260): 60 kDa chaperonin [K04077; EC 5.6.1.7]
- groEL (RER_19240): 60 kDa chaperonin [K04077; EC 5.6.1.7]
- ppk (RER_24120): polyphosphate kinase [K00937; EC 2.7.4.1]
- RER_15330: putative polyphosphate kinase 2 [K22468; EC 2.7.4.34]
- RER_25780: putative polyphosphate kinase 2 [K22468; EC 2.7.4.34]
- ppk2 (RER_45880): probable polyphosphate kinase 2 [K22468; EC 2.7.4.34]
- RER_60120: putative tRNA nucleotidyltransferase [K00974; EC 2.7.7.72, 3.1.3.-, 3.1.4.-]
